A KEGG organism pathway
Organism: Cupriavidus nantongensis (Prokaryotes > Bacteria > Betaproteobacteria > Cupriavidus)
Genes are placed on KEGG's reference pathway by orthology. The organism may not use every step.

## Reaction sequence 1
1. Pyruvate => (S)-2-Acetolactate. (S)-2-Acetolactate + CO2 <=> 2 Pyruvate (R00226, EC 2.2.1.6). Catalysed by acetolactate synthase I/II/III large subunit: A2G96_06185, A2G96_14620, A2G96_22960, A2G96_23640; acetolactate synthase I/III small subunit: A2G96_06190.
2. (S)-2-Acetolactate <=> 3-Hydroxy-3-methyl-2-oxobutanoic acid (R05071, EC 1.1.1.86). Catalysed by ketol-acid reductoisomerase: A2G96_06195.
3. 3-Hydroxy-3-methyl-2-oxobutanoic acid => (R)-2,3-Dihydroxy-3-methylbutanoate. (R)-2,3-Dihydroxy-3-methylbutanoate + NADP+ <=> 3-Hydroxy-3-methyl-2-oxobutanoic acid + NADPH + H+ (R04440, EC 1.1.1.86). Catalysed by ketol-acid reductoisomerase: A2G96_06195.
* Alternative to steps 2-3: (S)-2-Acetolactate => (R)-2,3-Dihydroxy-3-methylbutanoate. (R)-2,3-Dihydroxy-3-methylbutanoate + NADP+ <=> (S)-2-Acetolactate + NADPH + H+ (R04439, EC 1.1.1.86). Catalysed by ketol-acid reductoisomerase: A2G96_06195.
4. (R)-2,3-Dihydroxy-3-methylbutanoate => 3-Methyl-2-oxobutanoic acid. (R)-2,3-Dihydroxy-3-methylbutanoate <=> 3-Methyl-2-oxobutanoic acid + H2O (R04441, EC 4.2.1.9). Catalysed by dihydroxy-acid dehydratase: A2G96_18665, A2G96_22405.
5. 3-Methyl-2-oxobutanoic acid <=> L-Valine. L-Valine + 2-Oxoglutarate <=> 3-Methyl-2-oxobutanoic acid + L-Glutamate (R01214, EC 2.6.1.42). Catalysed by branched-chain amino acid aminotransferase: A2G96_03965, A2G96_10570.
6. New starting compound: 2-Oxobutanoate => (S)-2-Aceto-2-hydroxybutanoate. Pyruvate + 2-Oxobutanoate <=> (S)-2-Aceto-2-hydroxybutanoate + CO2 (R08648, EC 2.2.1.6). Catalysed by acetolactate synthase I/II/III large subunit: A2G96_06185, A2G96_14620, A2G96_22960, A2G96_23640; acetolactate synthase I/III small subunit: A2G96_06190.
7. (S)-2-Aceto-2-hydroxybutanoate <=> (R)-3-Hydroxy-3-methyl-2-oxopentanoate (R05069, EC 1.1.1.86). Catalysed by ketol-acid reductoisomerase: A2G96_06195.
8. (R)-3-Hydroxy-3-methyl-2-oxopentanoate => (R)-2,3-Dihydroxy-3-methylpentanoate. (R)-2,3-Dihydroxy-3-methylpentanoate + NADP+ <=> (R)-3-Hydroxy-3-methyl-2-oxopentanoate + NADPH + H+ (R05068, EC 1.1.1.86). Catalysed by ketol-acid reductoisomerase: A2G96_06195.
9. (R)-2,3-Dihydroxy-3-methylpentanoate => (S)-3-Methyl-2-oxopentanoic acid. (R)-2,3-Dihydroxy-3-methylpentanoate <=> (S)-3-Methyl-2-oxopentanoic acid + H2O (R05070, EC 4.2.1.9). Catalysed by dihydroxy-acid dehydratase: A2G96_18665, A2G96_22405.
10. (S)-3-Methyl-2-oxopentanoic acid <=> L-Isoleucine. L-Isoleucine + 2-Oxoglutarate <=> (S)-3-Methyl-2-oxopentanoic acid + L-Glutamate (R02199, EC 2.6.1.42). Catalysed by branched-chain amino acid aminotransferase: A2G96_03965, A2G96_10570.

## Reaction sequence 2
1. L-Aspartate => 4-Phospho-L-aspartate. ATP + L-Aspartate <=> ADP + 4-Phospho-L-aspartate (R00480, EC 2.7.2.4). Catalysed by aspartate kinase: A2G96_07140.
2. 4-Phospho-L-aspartate => L-Aspartate 4-semialdehyde. L-Aspartate 4-semialdehyde + Orthophosphate + NADP+ <=> 4-Phospho-L-aspartate + NADPH + H+ (R02291, EC 1.2.1.11). Catalysed by aspartate-semialdehyde dehydrogenase: A2G96_16325.
3. L-Aspartate 4-semialdehyde => (2S,4S)-4-Hydroxy-2,3,4,5-tetrahydrodipicolinate. L-Aspartate 4-semialdehyde + Pyruvate <=> (2S,4S)-4-Hydroxy-2,3,4,5-tetrahydrodipicolinate + H2O (R10147, EC 4.3.3.7). Catalysed by 4-hydroxy-tetrahydrodipicolinate synthase: A2G96_07035.
4. (2S,4S)-4-Hydroxy-2,3,4,5-tetrahydrodipicolinate => 2,3,4,5-Tetrahydrodipicolinate. 2,3,4,5-Tetrahydrodipicolinate + NAD+ + H2O <=> (2S,4S)-4-Hydroxy-2,3,4,5-tetrahydrodipicolinate + NADH + H+ (R04198, EC 1.17.1.8). Catalysed by 4-hydroxy-tetrahydrodipicolinate reductase: A2G96_19560, A2G96_20565. Alternatively: 2,3,4,5-Tetrahydrodipicolinate + NADP+ + H2O <=> (2S,4S)-4-Hydroxy-2,3,4,5-tetrahydrodipicolinate + NADPH + H+ (R04199, EC 1.17.1.8). Catalysed by 4-hydroxy-tetrahydrodipicolinate reductase: A2G96_19560, A2G96_20565.
5. 2,3,4,5-Tetrahydrodipicolinate => N-Succinyl-2-L-amino-6-oxoheptanedioate. Succinyl-CoA + 2,3,4,5-Tetrahydrodipicolinate + H2O <=> CoA + N-Succinyl-2-L-amino-6-oxoheptanedioate (R04365, EC 2.3.1.117). Catalysed by 2,3,4,5-tetrahydropyridine-2,6-dicarboxylate N-succinyltransferase: A2G96_14015.
6. N-Succinyl-2-L-amino-6-oxoheptanedioate => N-Succinyl-LL-2,6-diaminoheptanedioate. N-Succinyl-LL-2,6-diaminoheptanedioate + 2-Oxoglutarate <=> N-Succinyl-2-L-amino-6-oxoheptanedioate + L-Glutamate (R04475, EC 2.6.1.17). Catalysed by acetylornithine/N-succinyldiaminopimelate aminotransferase: argD (A2G96_18975); N-succinyldiaminopimelate aminotransferase: A2G96_14010.
7. N-Succinyl-LL-2,6-diaminoheptanedioate => LL-2,6-Diaminoheptanedioate. N-Succinyl-LL-2,6-diaminoheptanedioate + H2O <=> Succinate + LL-2,6-Diaminoheptanedioate (R02734, EC 3.5.1.18). Catalysed by succinyl-diaminopimelate desuccinylase: A2G96_14030.
8. LL-2,6-Diaminoheptanedioate <=> meso-2,6-Diaminoheptanedioate (R02735, EC 5.1.1.7). Catalysed by diaminopimelate epimerase: A2G96_02220.
9. meso-2,6-Diaminoheptanedioate => L-Lysine. meso-2,6-Diaminoheptanedioate <=> L-Lysine + CO2 (R00451, EC 4.1.1.20). Catalysed by diaminopimelate decarboxylase: A2G96_12515, A2G96_21055, A2G96_26100.

## Reaction sequence 3
1. Phosphoenolpyruvate + D-Erythrose 4-phosphate => 2-Dehydro-3-deoxy-D-arabino-heptonate 7-phosphate. Phosphoenolpyruvate + D-Erythrose 4-phosphate + H2O <=> 2-Dehydro-3-deoxy-D-arabino-heptonate 7-phosphate + Orthophosphate (R01826, EC 2.5.1.54). Catalysed by 3-deoxy-7-phosphoheptulonate synthase: A2G96_06640.
2. 2-Dehydro-3-deoxy-D-arabino-heptonate 7-phosphate => 3-Dehydroquinate. 2-Dehydro-3-deoxy-D-arabino-heptonate 7-phosphate <=> 3-Dehydroquinate + Orthophosphate (R03083, EC 4.2.3.4). Catalysed by 3-dehydroquinate synthase: A2G96_21010.
3. 3-Dehydroquinate => 3-Dehydroshikimate. 3-Dehydroquinate <=> 3-Dehydroshikimate + H2O (R03084, EC 4.2.1.10). Catalysed by 3-dehydroquinate dehydratase II: A2G96_19700.
4. 3-Dehydroshikimate => Shikimate. Shikimate + NADP+ <=> 3-Dehydroshikimate + NADPH + H+ (R02413, EC 1.1.1.25). Catalysed by shikimate dehydrogenase: aroE (A2G96_19655).
5. Shikimate => Shikimate 3-phosphate. ATP + Shikimate <=> ADP + Shikimate 3-phosphate (R02412, EC 2.7.1.71). Catalysed by shikimate kinase: A2G96_21015.
6. Shikimate 3-phosphate => 5-O-(1-Carboxyvinyl)-3-phosphoshikimate. Phosphoenolpyruvate + Shikimate 3-phosphate <=> Orthophosphate + 5-O-(1-Carboxyvinyl)-3-phosphoshikimate (R03460, EC 2.5.1.19). Catalysed by 3-phosphoshikimate 1-carboxyvinyltransferase: A2G96_05080.
7. 5-O-(1-Carboxyvinyl)-3-phosphoshikimate => Chorismate. 5-O-(1-Carboxyvinyl)-3-phosphoshikimate <=> Chorismate + Orthophosphate (R01714, EC 4.2.3.5). Catalysed by chorismate synthase: A2G96_07265.

## Reaction sequence 4 (genes listed for only part of it)
1. 5-Phospho-alpha-D-ribose 1-diphosphate => 1-(5-Phospho-D-ribosyl)-ATP. 1-(5-Phospho-D-ribosyl)-ATP + Diphosphate <=> ATP + 5-Phospho-alpha-D-ribose 1-diphosphate (R01071, EC 2.4.2.17). Catalysed by ATP phosphoribosyltransferase: hisG (A2G96_20925); ATP phosphoribosyltransferase regulatory subunit: hisZ (A2G96_15215).
2. 1-(5-Phospho-D-ribosyl)-ATP => Phosphoribosyl-AMP. 1-(5-Phospho-D-ribosyl)-ATP + H2O <=> Phosphoribosyl-AMP + Diphosphate (R04035, EC 3.6.1.31). Catalysed by phosphoribosyl-ATP pyrophosphohydrolase: A2G96_20880.
3. Phosphoribosyl-AMP => 5-(5-Phospho-D-ribosylaminoformimino)-1-(5-phosphoribosyl)-imidazole-4-carboxamide. Phosphoribosyl-AMP + H2O <=> 5-(5-Phospho-D-ribosylaminoformimino)-1-(5-phosphoribosyl)-imidazole-4-carboxamide (R04037, EC 3.5.4.19). Catalysed by phosphoribosyl-AMP cyclohydrolase: A2G96_20885.
4. 5-(5-Phospho-D-ribosylaminoformimino)-1-(5-phosphoribosyl)-imidazole-4-carboxamide <=> N-(5'-Phospho-D-1'-ribulosylformimino)-5-amino-1-(5''-phospho-D-ribosyl)-4-imidazolecarboxamide (R04640, EC 5.3.1.16). Catalysed by phosphoribosylformimino-5-aminoimidazole carboxamide ribotide isomerase: A2G96_20895.
5. N-(5'-Phospho-D-1'-ribulosylformimino)-5-amino-1-(5''-phospho-D-ribosyl)-4-imidazolecarboxamide => D-erythro-1-(Imidazol-4-yl)glycerol 3-phosphate. N-(5'-Phospho-D-1'-ribulosylformimino)-5-amino-1-(5''-phospho-D-ribosyl)-4-imidazolecarboxamide + L-Glutamine <=> D-erythro-1-(Imidazol-4-yl)glycerol 3-phosphate + 1-(5'-Phosphoribosyl)-5-amino-4-imidazolecarboxamide + L-Glutamate (R04558, EC 4.3.2.10). Catalysed by imidazole glycerol-phosphate synthase subunit HisF: A2G96_20890; imidazole glycerol-phosphate synthase subunit HisH: hisH (A2G96_20900).
6. D-erythro-1-(Imidazol-4-yl)glycerol 3-phosphate => 3-(Imidazol-4-yl)-2-oxopropyl phosphate. D-erythro-1-(Imidazol-4-yl)glycerol 3-phosphate <=> 3-(Imidazol-4-yl)-2-oxopropyl phosphate + H2O (R03457, EC 4.2.1.19). Catalysed by imidazoleglycerol-phosphate dehydratase: A2G96_20910.
7. 3-(Imidazol-4-yl)-2-oxopropyl phosphate => L-Histidinol phosphate. L-Histidinol phosphate + 2-Oxoglutarate <=> 3-(Imidazol-4-yl)-2-oxopropyl phosphate + L-Glutamate (R03243, EC 2.6.1.9). Catalysed by histidinol-phosphate aminotransferase: A2G96_05070, A2G96_19935, A2G96_20915.
8. L-Histidinol phosphate => L-Histidinol. Reaction R03013. No gene is listed for this step.
9. L-Histidinol => L-Histidinal. L-Histidinol + NAD+ <=> L-Histidinal + NADH + H+ (R03012, EC 1.1.1.23). Catalysed by histidinol dehydrogenase: A2G96_20920.
10. L-Histidinal => L-Histidine. L-Histidinal + H2O + NAD+ <=> L-Histidine + NADH + H+ (R01163, EC 1.1.1.23). Catalysed by histidinol dehydrogenase: A2G96_20920.

## Reaction sequence 5
1. Glycerone phosphate <=> D-Glyceraldehyde 3-phosphate. D-Glyceraldehyde 3-phosphate <=> Glycerone phosphate (R01015, EC 5.3.1.1). Catalysed by triosephosphate isomerase (TIM): A2G96_06245.
2. D-Glyceraldehyde 3-phosphate <=> 3-Phospho-D-glyceroyl phosphate. D-Glyceraldehyde 3-phosphate + Orthophosphate + NAD+ <=> 3-Phospho-D-glyceroyl phosphate + NADH + H+ (R01061, EC 1.2.1.12, 1.2.1.59). Catalysed by glyceraldehyde 3-phosphate dehydrogenase (phosphorylating): A2G96_19580; glyceraldehyde-3-phosphate dehydrogenase (NAD(P)+) (phosphorylating): A2G96_08800. Alternatively: D-Glyceraldehyde 3-phosphate + Orthophosphate + NADP+ <=> 3-Phospho-D-glyceroyl phosphate + NADPH + H+ (R01063, EC 1.2.1.59). Catalysed by glyceraldehyde-3-phosphate dehydrogenase (NAD(P)+) (phosphorylating): A2G96_08800.
3. 3-Phospho-D-glyceroyl phosphate <=> 3-Phospho-D-glycerate. ATP + 3-Phospho-D-glycerate <=> ADP + 3-Phospho-D-glyceroyl phosphate (R01512, EC 2.7.2.3). Catalysed by phosphoglycerate kinase: A2G96_03990.
4. 3-Phospho-D-glycerate <=> 2-Phospho-D-glycerate. 2-Phospho-D-glycerate <=> 3-Phospho-D-glycerate (R01518, EC 5.4.2.11). Catalysed by 2,3-bisphosphoglycerate-dependent phosphoglycerate mutase: gpmA (A2G96_02795); 2,3-bisphosphoglycerate-dependent phosphoglycerate mutase: A2G96_03635.
5. 2-Phospho-D-glycerate <=> Phosphoenolpyruvate. 2-Phospho-D-glycerate <=> Phosphoenolpyruvate + H2O (R00658, EC 4.2.1.11). Catalysed by enolase 1/2/3: eno (A2G96_06960).
6. Phosphoenolpyruvate => Pyruvate. ATP + Pyruvate <=> ADP + Phosphoenolpyruvate (R00200, EC 2.7.1.40). Catalysed by pyruvate kinase: A2G96_00440, A2G96_03995.

## Reaction sequence 6
1. Chorismate => Anthranilate. Chorismate + Ammonia <=> Anthranilate + Pyruvate + H2O (R00985, EC 4.1.3.27). Catalysed by anthranilate synthase component I: A2G96_20395; anthranilate synthase component II: A2G96_20400. Alternatively: Chorismate + L-Glutamine <=> Anthranilate + Pyruvate + L-Glutamate (R00986, EC 4.1.3.27). Catalysed by anthranilate synthase component I: A2G96_20395; anthranilate synthase component II: A2G96_20400.
2. Anthranilate => N-(5-Phospho-D-ribosyl)anthranilate. N-(5-Phospho-D-ribosyl)anthranilate + Diphosphate <=> Anthranilate + 5-Phospho-alpha-D-ribose 1-diphosphate (R01073, EC 2.4.2.18). Catalysed by anthranilate phosphoribosyltransferase: trpD (A2G96_20405).
3. N-(5-Phospho-D-ribosyl)anthranilate <=> 1-(2-Carboxyphenylamino)-1-deoxy-D-ribulose 5-phosphate (R03509, EC 5.3.1.24). Catalysed by phosphoribosylanthranilate isomerase: A2G96_16310.
4. 1-(2-Carboxyphenylamino)-1-deoxy-D-ribulose 5-phosphate => Indoleglycerol phosphate. 1-(2-Carboxyphenylamino)-1-deoxy-D-ribulose 5-phosphate <=> Indoleglycerol phosphate + CO2 + H2O (R03508, EC 4.1.1.48). Catalysed by indole-3-glycerol phosphate synthase: trpC (A2G96_20410).
5. Indoleglycerol phosphate => L-Tryptophan. L-Serine + Indoleglycerol phosphate <=> L-Tryptophan + D-Glyceraldehyde 3-phosphate + H2O (R02722, EC 4.2.1.20). Catalysed by tryptophan synthase alpha chain: A2G96_16295; tryptophan synthase beta chain: A2G96_16305.

## Reaction sequence 7
1. L-Glutamate => N-Acetyl-L-glutamate. Acetyl-CoA + L-Glutamate <=> CoA + N-Acetyl-L-glutamate (R00259, EC 2.3.1.1). Catalysed by amino-acid N-acetyltransferase: A2G96_02440; glutamate N-acetyltransferase / amino-acid N-acetyltransferase: argJ (A2G96_20130); amino-acid N-acetyltransferase: A2G96_15155.
2. N-Acetyl-L-glutamate => N-Acetyl-L-glutamate 5-phosphate. ATP + N-Acetyl-L-glutamate <=> ADP + N-Acetyl-L-glutamate 5-phosphate (R02649, EC 2.7.2.8). Catalysed by acetylglutamate kinase: A2G96_02120.
3. N-Acetyl-L-glutamate 5-phosphate => N-Acetyl-L-glutamate 5-semialdehyde. N-Acetyl-L-glutamate 5-semialdehyde + Orthophosphate + NADP+ <=> N-Acetyl-L-glutamate 5-phosphate + NADPH + H+ (R03443, EC 1.2.1.38). Catalysed by N-acetyl-gamma-glutamyl-phosphate reductase: A2G96_02185, A2G96_23135.
4. N-Acetyl-L-glutamate 5-semialdehyde => N-Acetylornithine. N-Acetylornithine + 2-Oxoglutarate <=> N-Acetyl-L-glutamate 5-semialdehyde + L-Glutamate (R02283, EC 2.6.1.11). Catalysed by acetylornithine/N-succinyldiaminopimelate aminotransferase: argD.
5. N-Acetylornithine => L-Ornithine. N-Acetylornithine + H2O <=> Acetate + L-Ornithine (R00669, EC 3.5.1.16). Catalysed by acetylornithine deacetylase: A2G96_10345. Alternatively: N-Acetylornithine + L-Glutamate <=> L-Ornithine + N-Acetyl-L-glutamate (R02282, EC 2.3.1.35). Catalysed by glutamate N-acetyltransferase / amino-acid N-acetyltransferase: argJ.

## Reaction sequence 8
1. L-Aspartate => 4-Phospho-L-aspartate. Reaction R00480 (A2G96_07140), as in step 1 of reaction sequence 2.
2. 4-Phospho-L-aspartate => L-Aspartate 4-semialdehyde. Reaction R02291 (A2G96_16325), as in step 2 of reaction sequence 2.
3. L-Aspartate 4-semialdehyde => L-Homoserine. L-Homoserine + NAD+ <=> L-Aspartate 4-semialdehyde + NADH + H+ (R01773, EC 1.1.1.3). Catalysed by homoserine dehydrogenase: A2G96_14785. Alternatively: L-Homoserine + NADP+ <=> L-Aspartate 4-semialdehyde + NADPH + H+ (R01775, EC 1.1.1.3). Catalysed by homoserine dehydrogenase: A2G96_14785.
4. L-Homoserine => O-Phospho-L-homoserine. ATP + L-Homoserine <=> ADP + O-Phospho-L-homoserine (R01771, EC 2.7.1.39). Catalysed by homoserine kinase type II: A2G96_17365.
5. O-Phospho-L-homoserine => L-Threonine. O-Phospho-L-homoserine + H2O <=> L-Threonine + Orthophosphate (R01466, EC 4.2.3.1). Catalysed by threonine synthase: A2G96_14780, A2G96_28510.

## Reaction sequence 9 (genes listed for only part of it)
1. D-Fructose 6-phosphate + D-Glyceraldehyde 3-phosphate <=> D-Erythrose 4-phosphate + D-Xylulose 5-phosphate (R01067, EC 2.2.1.1). Catalysed by transketolase: A2G96_19585.
2. D-Erythrose 4-phosphate + D-Fructose 6-phosphate <=> Sedoheptulose 7-phosphate + D-Glyceraldehyde 3-phosphate. Sedoheptulose 7-phosphate + D-Glyceraldehyde 3-phosphate <=> D-Erythrose 4-phosphate + D-Fructose 6-phosphate (R08575, EC 2.2.1.2). Catalysed by transaldolase: A2G96_15170.
3. Sedoheptulose 7-phosphate + D-Glyceraldehyde 3-phosphate <=> D-Ribose 5-phosphate + D-Xylulose 5-phosphate (R01641, EC 2.2.1.1). Catalysed by transketolase: A2G96_19585.
4. D-Xylulose 5-phosphate <=> D-Ribulose 5-phosphate. D-Ribulose 5-phosphate <=> D-Xylulose 5-phosphate (R01529, EC 5.1.3.1). Catalysed by ribulose-phosphate 3-epimerase: A2G96_20385.
5. D-Ribulose 5-phosphate <=> D-Ribose 5-phosphate. Reaction R01056. No gene is listed for this step.

## Reaction sequence 10
1. 3-Phospho-D-glycerate <=> 3-Phosphonooxypyruvate. 3-Phospho-D-glycerate + NAD+ <=> 3-Phosphonooxypyruvate + NADH + H+ (R01513, EC 1.1.1.95). Catalysed by D-3-phosphoglycerate dehydrogenase / 2-oxoglutarate reductase: A2G96_00985, A2G96_24040, A2G96_29000.
2. 3-Phosphonooxypyruvate <=> O-Phospho-L-serine. O-Phospho-L-serine + 2-Oxoglutarate <=> 3-Phosphonooxypyruvate + L-Glutamate (R04173, EC 2.6.1.52). Catalysed by phosphoserine aminotransferase: A2G96_05060.
3. O-Phospho-L-serine => L-Serine. O-Phospho-L-serine + H2O <=> L-Serine + Orthophosphate (R00582, EC 3.1.3.3). Catalysed by phosphoserine phosphatase: A2G96_10335.

## Reaction sequence 11
1. Chorismate <=> Prephenate (R01715, EC 5.4.99.5). Catalysed by chorismate mutase / prephenate dehydratase: A2G96_05065.
2. Prephenate => Phenylpyruvate. Prephenate <=> Phenylpyruvate + H2O + CO2 (R01373, EC 4.2.1.51). Catalysed by chorismate mutase / prephenate dehydratase: A2G96_05065.
3. Phenylpyruvate => L-Phenylalanine. L-Phenylalanine + 2-Oxoglutarate <=> Phenylpyruvate + L-Glutamate (R00694, EC 2.6.1.57, 2.6.1.9). Catalysed by histidinol-phosphate aminotransferase: A2G96_05070, A2G96_19935, A2G96_20915; aromatic-amino-acid transaminase: A2G96_06780, A2G96_27350.

## Reaction sequence 12
1. Chorismate => Prephenate. Reaction R01715 (A2G96_05065), as in step 1 of reaction sequence 11.
2. Prephenate => 3-(4-Hydroxyphenyl)pyruvate. Prephenate + NAD+ <=> 3-(4-Hydroxyphenyl)pyruvate + CO2 + NADH + H+ (R01728, EC 1.3.1.12). Catalysed by prephenate dehydrogenase: A2G96_05075.
3. 3-(4-Hydroxyphenyl)pyruvate => L-Tyrosine. L-Tyrosine + 2-Oxoglutarate <=> 3-(4-Hydroxyphenyl)pyruvate + L-Glutamate (R00734, EC 2.6.1.57, 2.6.1.9). Catalysed by histidinol-phosphate aminotransferase: A2G96_05070, A2G96_19935, A2G96_20915; aromatic-amino-acid transaminase: A2G96_06780, A2G96_27350.

## Reaction sequence 13
1. Oxaloacetate + Acetyl-CoA => Citrate. Citrate + CoA <=> Acetyl-CoA + H2O + Oxaloacetate (R00351, EC 2.3.3.1, 2.3.3.5). Catalysed by citrate synthase: A2G96_03470, A2G96_04610, gltA (A2G96_16370), A2G96_22080, A2G96_29235, A2G96_30575; 2-methylcitrate synthase: A2G96_12245, A2G96_16415.
2. Citrate => Isocitrate. Citrate <=> cis-Aconitate + H2O (R01325, EC 4.2.1.3). Catalysed by aconitate hydratase A / 2-methylisocitrate dehydratase: acnA (A2G96_16425). Then: Isocitrate <=> cis-Aconitate + H2O (R01900, EC 4.2.1.3). Catalysed by aconitate hydratase A / 2-methylisocitrate dehydratase: acnA. Alternatively: Citrate <=> Isocitrate (R01324, EC 4.2.1.3). Catalysed by aconitate hydratase A / 2-methylisocitrate dehydratase: acnA.
3. Isocitrate => 2-Oxoglutarate. Isocitrate + NADP+ <=> Oxalosuccinate + NADPH + H+ (R01899, EC 1.1.1.42). Catalysed by isocitrate dehydrogenase: A2G96_19135, A2G96_24335. Then: Oxalosuccinate <=> 2-Oxoglutarate + CO2 (R00268, EC 1.1.1.42). Catalysed by isocitrate dehydrogenase: A2G96_19135, A2G96_24335. Alternatively: Isocitrate + NADP+ <=> 2-Oxoglutarate + CO2 + NADPH + H+ (R00267, EC 1.1.1.42). Catalysed by isocitrate dehydrogenase: A2G96_19135, A2G96_24335.

## Reaction sequence 14
1. L-Glutamate => L-Glutamyl 5-phosphate. ATP + L-Glutamate <=> ADP + L-Glutamyl 5-phosphate (R00239, EC 2.7.2.11). Catalysed by glutamate 5-kinase: A2G96_20040.
2. L-Glutamyl 5-phosphate => L-Glutamate 5-semialdehyde. L-Glutamate 5-semialdehyde + Orthophosphate + NADP+ <=> L-Glutamyl 5-phosphate + NADPH + H+ (R03313, EC 1.2.1.41). Catalysed by glutamate-5-semialdehyde dehydrogenase: A2G96_19540.
3. L-Glutamate 5-semialdehyde => (S)-1-Pyrroline-5-carboxylate. L-Glutamate 5-semialdehyde <=> (S)-1-Pyrroline-5-carboxylate + H2O (R03314). Non-enzymatic.
4. (S)-1-Pyrroline-5-carboxylate => L-Proline. L-Proline + NADP+ <=> (S)-1-Pyrroline-5-carboxylate + NADPH + H+ (R01251, EC 1.5.1.2). Catalysed by pyrroline-5-carboxylate reductase: A2G96_19390.

## Reaction sequence 15
1. Carbamoyl phosphate + L-Ornithine => L-Citrulline. Carbamoyl phosphate + L-Ornithine <=> Orthophosphate + L-Citrulline (R01398, EC 2.1.3.3). Catalysed by ornithine carbamoyltransferase: A2G96_19170.
2. L-Citrulline + L-Aspartate => N-(L-Arginino)succinate. ATP + L-Citrulline + L-Aspartate <=> AMP + Diphosphate + N-(L-Arginino)succinate (R01954, EC 6.3.4.5). Catalysed by argininosuccinate synthase: A2G96_30875.
3. N-(L-Arginino)succinate => L-Arginine + Fumarate. N-(L-Arginino)succinate <=> Fumarate + L-Arginine (R01086, EC 4.3.2.1). Catalysed by argininosuccinate lyase: A2G96_18350.

## Reaction sequence 16 (genes listed for only part of it)
1. L-Aspartate => 4-Phospho-L-aspartate. Reaction R00480 (A2G96_07140), as in step 1 of reaction sequence 2.
2. 4-Phospho-L-aspartate => L-Aspartate 4-semialdehyde. Reaction R02291 (A2G96_16325), as in step 2 of reaction sequence 2.
3. L-Aspartate 4-semialdehyde => L-Homoserine. Reaction R01773 (A2G96_14785), as in step 3 of reaction sequence 8. Alternatively: Reaction R01775 (A2G96_14785), as in step 3 of reaction sequence 8.
4. L-Homoserine => O-Succinyl-L-homoserine. Succinyl-CoA + L-Homoserine <=> CoA + O-Succinyl-L-homoserine (R01777, EC 2.3.1.46). Catalysed by homoserine O-acetyltransferase/O-succinyltransferase: metX (A2G96_02135).
5. O-Succinyl-L-homoserine => L-Cystathionine. Reaction R03260. No gene is listed for this step.
6. From the product of step 3: L-Homoserine => O-Phospho-L-homoserine. Reaction R01771 (A2G96_17365), as in step 4 of reaction sequence 8.
7. O-Phospho-L-homoserine => L-Cystathionine. Reaction R13363. No gene is listed for this step.
8. L-Cystathionine => L-Homocysteine. L-Cystathionine + H2O <=> L-Homocysteine + Ammonia + Pyruvate (R01286, EC 4.4.1.13). Catalysed by cysteine-S-conjugate beta-lyase: A2G96_10310; cysteine-S-conjugate beta-lyase: A2G96_22215, A2G96_22305.
9. L-Homocysteine => L-Methionine. 5-Methyltetrahydrofolate + L-Homocysteine <=> Tetrahydrofolate + L-Methionine (R00946, EC 2.1.1.13). Catalysed by 5-methyltetrahydrofolate--homocysteine methyltransferase: A2G96_01835, A2G96_01840. Alternatively: 5-Methyltetrahydropteroyltri-L-glutamate + L-Homocysteine <=> Tetrahydropteroyltri-L-glutamate + L-Methionine (R04405, EC 2.1.1.14). Catalysed by 5-methyltetrahydropteroyltriglutamate--homocysteine methyltransferase: A2G96_25450.

## Reaction sequence 17 (genes listed for only part of it)
1. Pyruvate => (R)-2-Methylmalate. Reaction R07399. No gene is listed for this step.
2. (R)-2-Methylmalate => 2-Methylmaleate. (R)-2-Methylmalate <=> 2-Methylmaleate + H2O (R03896, EC 4.2.1.35). Catalysed by 3-isopropylmalate/(R)-2-methylmalate dehydratase large subunit: A2G96_04630, A2G96_16340, A2G96_31335; 3-isopropylmalate/(R)-2-methylmalate dehydratase small subunit: A2G96_04635, A2G96_16335, A2G96_31330.
3. 2-Methylmaleate => D-erythro-3-Methylmalate. 2-Methylmaleate + H2O <=> D-erythro-3-Methylmalate (R03898, EC 4.2.1.35). Catalysed by 3-isopropylmalate/(R)-2-methylmalate dehydratase large subunit: A2G96_04630, A2G96_16340, A2G96_31335; 3-isopropylmalate/(R)-2-methylmalate dehydratase small subunit: A2G96_04635, A2G96_16335, A2G96_31330.
4. D-erythro-3-Methylmalate => 2-Oxobutanoate. 2-Oxobutanoate + CO2 + NADH + H+ <=> D-erythro-3-Methylmalate + NAD+ (R00994, EC 1.1.1.85). Catalysed by 3-isopropylmalate dehydrogenase: A2G96_16330, A2G96_22045.

## Further reactions
* N-Acetyl-L-citrulline => L-Citrulline. N-Acetyl-L-citrulline + H2O <=> Acetate + L-Citrulline (R09107, EC 3.5.1.16). Catalysed by acetylornithine deacetylase: A2G96_10345.
* L-Threonine => 2-Oxobutanoate. L-Threonine <=> 2-Oxobutanoate + Ammonia (R00996, EC 4.3.1.19). Catalysed by threonine dehydratase: A2G96_03245.
* L-Methionine => S-Adenosyl-L-methionine. Orthophosphate + Diphosphate + S-Adenosyl-L-methionine <=> ATP + L-Methionine + H2O (R00177, EC 2.5.1.6). Catalysed by S-adenosylmethionine synthetase: A2G96_02235.
* S-Adenosyl-L-homocysteine => S-Ribosyl-L-homocysteine. S-Adenosyl-L-homocysteine + H2O <=> S-Ribosyl-L-homocysteine + Adenine (R00194, EC 3.2.2.9). Catalysed by adenosylhomocysteine nucleosidase: A2G96_20505.
* L-Arginine => L-Ornithine + Urea. L-Arginine + H2O <=> L-Ornithine + Urea (R00551, EC 3.5.3.1). Catalysed by arginase: A2G96_27395.
* D-Fructose 1,6-bisphosphate <=> D-Glyceraldehyde 3-phosphate. D-Fructose 1,6-bisphosphate <=> Glycerone phosphate + D-Glyceraldehyde 3-phosphate (R01068, EC 4.1.2.13). Catalysed by fructose-bisphosphate aldolase, class I: A2G96_22400; fructose-bisphosphate aldolase, class II: A2G96_04000.
* Prephenate => L-Arogenate. Oxaloacetate + L-Arogenate <=> L-Aspartate + Prephenate (R01731, EC 2.6.1.57). Catalysed by aromatic-amino-acid transaminase: A2G96_06780, A2G96_27350.
* L-Arogenate => L-Phenylalanine. L-Arogenate <=> L-Phenylalanine + H2O + CO2 (R00691, EC 4.2.1.51). Catalysed by chorismate mutase / prephenate dehydratase: A2G96_05065.
* L-Serine => O-Acetyl-L-serine. L-Serine + Acetyl-CoA <=> O-Acetyl-L-serine + CoA (R00586, EC 2.3.1.30). Catalysed by serine O-acetyltransferase: A2G96_07095, A2G96_30000.
* D-Ribose 5-phosphate => 5-Phospho-alpha-D-ribose 1-diphosphate. ATP + D-Ribose 5-phosphate <=> AMP + 5-Phospho-alpha-D-ribose 1-diphosphate (R01049, EC 2.7.6.1). Catalysed by ribose-phosphate pyrophosphokinase: A2G96_02990, A2G96_08825.
* 3-Methyl-2-oxobutanoic acid => alpha-Isopropylmalate. alpha-Isopropylmalate + CoA <=> Acetyl-CoA + 3-Methyl-2-oxobutanoic acid + H2O (R01213, EC 2.3.3.13). Catalysed by 2-isopropylmalate synthase: A2G96_06215, A2G96_31475.
* alpha-Isopropylmalate => (2R,3S)-3-Isopropylmalate. (2R,3S)-3-Isopropylmalate <=> alpha-Isopropylmalate (R10170, EC 4.2.1.33). Catalysed by 3-isopropylmalate/(R)-2-methylmalate dehydratase large subunit: A2G96_04630, A2G96_16340, A2G96_31335; 3-isopropylmalate/(R)-2-methylmalate dehydratase small subunit: A2G96_04635, A2G96_16335, A2G96_31330.
* (2R,3S)-3-Isopropylmalate => 4-Methyl-2-oxopentanoate. (2R,3S)-3-Isopropylmalate + NAD+ <=> 4-Methyl-2-oxopentanoate + CO2 + NADH + H+ (R10052, EC 1.1.1.85). Catalysed by 3-isopropylmalate dehydrogenase: A2G96_16330, A2G96_22045.
* L-Aspartate => L-Alanine. L-Aspartate <=> L-Alanine + CO2 (R00397, EC 4.1.1.12). Catalysed by aspartate 4-decarboxylase: A2G96_18910.
* L-Glutamine => L-Glutamate. 2 L-Glutamate + NADP+ <=> L-Glutamine + 2-Oxoglutarate + NADPH + H+ (R00114, EC 1.4.1.13). Catalysed by glutamate synthase (NADPH) large chain: A2G96_20995; glutamate synthase (NADPH) small chain: gltD (A2G96_20990).
* L-Threonine <=> Glycine. L-Threonine <=> Glycine + Acetaldehyde (R00751, EC 4.1.2.48). Catalysed by threonine aldolase: A2G96_17400.
* Glycine <=> L-Serine. 5,10-Methylenetetrahydrofolate + Glycine + H2O <=> Tetrahydrofolate + L-Serine (R00945, EC 2.1.2.1). Catalysed by glycine hydroxymethyltransferase: glyA (A2G96_18005).
* L-Serine => Pyruvate. L-Serine <=> Pyruvate + Ammonia (R00220, EC 4.3.1.17, 4.3.1.19). Catalysed by L-serine dehydratase: A2G96_00535; threonine dehydratase: A2G96_03245.
* L-Ornithine => L-Proline. L-Ornithine <=> L-Proline + Ammonia (R00671, EC 4.3.1.12). Catalysed by ornithine cyclodeaminase: A2G96_04510.
* 2-Oxoglutarate <=> L-Glutamate. L-Alanine + 2-Oxoglutarate <=> Pyruvate + L-Glutamate (R00258, EC 2.6.1.2). Catalysed by alanine-synthesizing transaminase: A2G96_14790.
* (S)-1-Pyrroline-5-carboxylate => L-Proline. L-Proline + NAD+ <=> (S)-1-Pyrroline-5-carboxylate + NADH + H+ (R01248, EC 1.5.1.2). Catalysed by pyrroline-5-carboxylate reductase: A2G96_19390.
* L-Phenylalanine => L-Tyrosine. Tetrahydrobiopterin + L-Phenylalanine + Oxygen <=> Dihydrobiopterin + L-Tyrosine + H2O (R01795, EC 1.14.16.1). Catalysed by phenylalanine-4-hydroxylase: A2G96_00810.
* L-Histidinol => L-Histidine. L-Histidinol + 2 NAD+ + H2O <=> L-Histidine + 2 NADH + 2 H+ (R01158, EC 1.1.1.23). Catalysed by histidinol dehydrogenase: A2G96_20920.
* L-Leucine <=> 4-Methyl-2-oxopentanoate. L-Leucine + 2-Oxoglutarate <=> 4-Methyl-2-oxopentanoate + L-Glutamate (R01090, EC 2.6.1.42). Catalysed by branched-chain amino acid aminotransferase: A2G96_03965, A2G96_10570.

The pathway described above: Biosynthesis of amino acids - Cupriavidus nantongensis
KEGG pathway cnan01230
Class: Pathway map

This map presents a modular architecture of the biosynthesis pathways of twenty amino acids, which may be viewed as consisting of the core part and its extensions. The core part is the KEGG module for conversion of three-carbon compounds from glyceraldehyde-3P to pyruvate, together with the pathways around serine and glycine. This KEGG module is the most conserved one in the KEGG MODULE database and is found in almost all the completely sequenced genomes. The extensions are the pathways containing the reaction modules RM001, RM033, RM032, and RM002 for biosynthesis of branched-chain amino acids (left) and basic amino acids (bottom), and the pathways for biosynthesis of histidine and aromatic amino acids (top right). It is interesting to note that the so-called essential amino acids that cannot be synthesized in human and other organisms generally appear in these extensions. Furthermore, the bottom extension of basic amino acids appears to be most divergent containing multiple pathways for lysine biosynthesis and multiple gene sets for arginine biosynthesis.

## Modules complete in this genome
* Valine/isoleucine biosynthesis, pyruvate => valine / 2-oxobutanoate => isoleucine (M00019)
* Serine biosynthesis, glycerate-3P => serine (M00020)
* Cysteine biosynthesis, serine => cysteine (M00021)
* Shikimate pathway, phosphoenolpyruvate + erythrose-4P => chorismate (M00022)
* Tryptophan biosynthesis, chorismate => tryptophan (M00023)
* Phenylalanine biosynthesis, chorismate => phenylpyruvate => phenylalanine (M00024)
* Tyrosine biosynthesis, chorismate => HPP => tyrosine (M00025)
* Histidine biosynthesis, PRPP => histidine (M00026)
* Ornithine biosynthesis, glutamate => ornithine (M00028)
* Citrate cycle, first carbon oxidation, oxaloacetate => 2-oxoglutarate (M00010)
* Glycolysis, core module involving three-carbon compounds (M00002)
* PRPP biosynthesis, ribose-5P => PRPP (M00005)
* Pentose phosphate pathway, non-oxidative phase, fructose-6P => ribose-5P (M00007)
* Proline biosynthesis, glutamate => proline (M00015)
* Lysine biosynthesis, succinyl-DAP pathway, aspartate => lysine (M00016)
* Threonine biosynthesis, aspartate => homoserine => threonine (M00018)
* Isoleucine biosynthesis, threonine => 2-oxobutanoate => isoleucine (M00570)
* Leucine biosynthesis, 2-oxoisovalerate => 2-oxoisocaproate (M00432)
* Arginine biosynthesis, ornithine => arginine (M00844)
